Pathway: Glycerolipid metabolism - Cycloclasticus sp. PY97N
KEGG pathway cyy00561
Organism: Cycloclasticus sp. PY97N (Prokaryotes > Bacteria > other Gammaproteobacteria > Cycloclasticus)
Projected from a reference pathway through KEGG orthologs, so not all of it need apply to this organism.
Only part of this genome's gene assignments is listed here.
Class: Metabolism > Lipid metabolism

[Reactions]
- 1,2-Diacyl-sn-glycerol => Phosphatidate. ATP + 1,2-Diacyl-sn-glycerol <=> ADP + Phosphatidate (R02240, EC 2.7.1.107). Catalysed by diacylglycerol kinase (ATP): CPC19_02435.
